blankName (saracardoso/Metabolic_Models): Transport reactions (part 15 of 21)
Organism: Homo sapiens
4034 reactions and 586 genes.

2878. Transport of W-Hydroxyl Leukotriene B4, Active Transport (MAR10381)
   20-OH-LTB4 [cytosol] + ATP [cytosol] + H2O [cytosol] → ADP [cytosol] + H+ [cytosol] + Pi [cytosol] + 20-OH-LTB4 [extracellular]
   Evidence: PMID 7966417 Closed in the default model.

2879. Transport of L-Pipecolic Acid by Sodium Symport, Extracellular (MAR10384)
   Na+ [cytosol] + L-pipecolate [cytosol] ⇌ Na+ [extracellular] + L-pipecolate [extracellular]
   Evidence: PMID 7464982

2880. Transport of L-Pipecolic Acid by Sodium Symport, Intracellular (MAR10385)
   Na+ [cytosol] + L-pipecolate [cytosol] ⇌ L-pipecolate [peroxisome] + Na+ [peroxisome]
   Evidence: PMID 7464982

2881. Transport of Lathosterol, Energy Dependant (MAR10386)
   ATP [cytosol] + H2O [cytosol] + lathosterol [cytosol] → ADP [cytosol] + H+ [cytosol] + Pi [cytosol] + lathosterol [extracellular] Closed in the default model.

2882. Transport of Lathosterol, Diffusion (MAR10387)
   lathosterol [cytosol] ⇌ lathosterol [extracellular]

2883. Transport of (R)-Mevalonate (MAR10388)
   (R)-mevalonate [cytosol] ⇌ (R)-mevalonate [extracellular]
   Evidence: PMID 3643925

2884. Transport of N- (Omega)-Hydroxyarginine, Diffusion (MAR10391)
   N-(omega)-hydroxyarginine [cytosol] → N-(omega)-hydroxyarginine [extracellular] Closed in the default model.

2885. Transport of Phenylacetate by Diffusion (MAR10393)
   phenylacetate [cytosol] ⇌ phenylacetate [extracellular]

2886. Transport of Erythro-5-Hydroxy-L-Lysinium, Diffusion (MAR10394)
   L-hydroxylysine [cytosol] ⇌ L-hydroxylysine [extracellular]

2887. Transport of O-Phospho-L-Serine, Diffusion (MAR10396)
   3-phosphoserine [cytosol] ⇌ 3-phosphoserine [extracellular]

2888. Transport of L-Saccharopinate, Intracellular (MAR10397)
   saccharopine [cytosol] → saccharopine [mitochondria] Closed in the default model.

2889. Transport of L-Saccharopinate, Extracellular (MAR10398)
   saccharopine [cytosol] → saccharopine [extracellular] Closed in the default model.

2890. Transport of Sebacic Acid by Diffusion (MAR10399)
   Sebacicacid [cytosol] ⇌ Sebacicacid [extracellular]
   Evidence: PMID 20086080, 16829065, 19801636, 10446294

2891. Transport of Suberic Acid by Diffusion (MAR10400)
   Suberic Acid [cytosol] ⇌ Suberic Acid [extracellular]
   Evidence: PMID 20086080, 16829065, 19801636, 10446294

2892. Transport of Cis-5, 8-Tetradecadienoic Acid, Active Transport (MAR10401)
   ATP [cytosol] + H2O [cytosol] + Cia-5,8, Tetradecadienoic Acid [cytosol] → ADP [cytosol] + H+ [cytosol] + Pi [cytosol] + Cia-5,8, Tetradecadienoic Acid [extracellular]
   Evidence: PMID 24653705, 9831619, 5555776, 23104810 Closed in the default model.

2893. Transport of Cis-5, 8-Tetradecadienoic Acid, Diffusion (MAR10402)
   Cia-5,8, Tetradecadienoic Acid [cytosol] → Cia-5,8, Tetradecadienoic Acid [extracellular] Closed in the default model.

2894. Transport of L-Threonate by Active Transport (MAR10404)
   ATP [cytosol] + H2O [cytosol] + threonate [cytosol] → ADP [cytosol] + H+ [cytosol] + Pi [cytosol] + threonate [extracellular]
   Evidence: PMID 10420182 Closed in the default model.

2895. Transport of Urocanate (MAR10408)
   urocanate [cytosol] ⇌ urocanate [extracellular]

2896. Transport of W-Hydroxyl Arachidonic Acid, Intracellular (MAR10411)
   10-HETE [endoplasmic reticulum] + ATP [endoplasmic reticulum] + H2O [endoplasmic reticulum] → 10-HETE [cytosol] + ADP [endoplasmic reticulum] + H+ [endoplasmic reticulum] + Pi [endoplasmic reticulum]
   Evidence: PMID 24653705, 9831619, 5555776, 23104810 Closed in the default model.

2897. Transport of Acetyl Isoleucine, Intracellular (MAR10413)
   Acetyl Isoleucine (Chemspider Id: 9964364) [mitochondria] → Acetyl Isoleucine (Chemspider Id: 9964364) [cytosol] Closed in the default model.

2898. Transport of Acetyl Isoleucine, Extracellular (MAR10414)
   Acetyl Isoleucine (Chemspider Id: 9964364) [cytosol] → Acetyl Isoleucine (Chemspider Id: 9964364) [extracellular] Closed in the default model.

2899. Transport of Acetyl Leucine, Intracellular (MAR10417)
   N-Acetylleucine [mitochondria] → N-Acetylleucine [cytosol] Closed in the default model.

2900. Transport of Acetyl Leucine, Extracellular (MAR10418)
   N-Acetylleucine [cytosol] → N-Acetylleucine [extracellular] Closed in the default model.

2901. Transport of Acetyl Homoserine, Intracellular (MAR10420)
   Acetylhomoserine [mitochondria] → Acetylhomoserine [cytosol] Closed in the default model.

2902. Transport of Acetyl Homoserine, Extracellular (MAR10421)
   Acetylhomoserine [cytosol] → Acetylhomoserine [extracellular] Closed in the default model.

2903. Transport of Phenylacetylglycine, Extracellular (MAR10423)
   Phenylacetylglycine_phacgly [cytosol] → Phenylacetylglycine_phacgly [extracellular] Closed in the default model.

2904. Transport of Estriol (MAR10425)
   ATP [cytosol] + estriol [cytosol] + H2O [cytosol] → ADP [cytosol] + estriol [extracellular] + H+ [cytosol] + Pi [cytosol]
   Evidence: PMID 19489700 Closed in the default model.

2905. P-Cresol Uptake into the Liver (MAR10465)
   P-Cresol [extracellular] → P-Cresol [cytosol]
   Evidence: PMID 21343587 Closed in the default model.

2906. Transport of Trehalose, Reversible (MAR10481)
   trehalose [extracellular] → trehalose [cytosol]
   Evidence: PMID 12065209 Closed in the default model.

2907. Transport of 16Alpha-Hydroxyestrone (MAR10482)
   16alpha-hydroxyestrone [cytosol] ⇌ 16alpha-hydroxyestrone [extracellular]
   Evidence: PMID 24870542

2908. Transport of Maltotetraose, Reversible (MAR10484)
   maltotetraose [extracellular] ⇌ maltotetraose [cytosol]
   Evidence: PMID 24870542

2909. Transport of 6,7-Dihydrobiopterin (MAR10488)
   dihydrobiopterin [cytosol] ⇌ dihydrobiopterin [extracellular]
   Evidence: PMID 24870542

2910. Transport of AlaArgCys, Extracellular (MAR10739)
   H+ [extracellular] + Alanyl-Arginyl-Cysteine [extracellular] → H+ [cytosol] + Alanyl-Arginyl-Cysteine [cytosol]
   Genes: SLC15A1 or SLC15A2 Closed in the default model.

2911. Transport of AlaArgGly, Extracellular (MAR10740)
   H+ [extracellular] + Alanyl-Arginyl-Glycine [extracellular] → H+ [cytosol] + Alanyl-Arginyl-Glycine [cytosol]
   Genes: SLC15A1 or SLC15A2 Closed in the default model.

2912. Transport of AlaAsnLeu, Extracellular (MAR10741)
   H+ [extracellular] + Alanyl-Asparaginyl-Leucine [extracellular] → H+ [cytosol] + Alanyl-Asparaginyl-Leucine [cytosol]
   Genes: SLC15A1 or SLC15A2 Closed in the default model.

2913. Transport of AlaGlyLys, Extracellular (MAR10742)
   H+ [extracellular] + Alanyl-Glycyl-Lysine [extracellular] → H+ [cytosol] + Alanyl-Glycyl-Lysine [cytosol]
   Genes: SLC15A1 or SLC15A2 Closed in the default model.

2914. Transport of AlaHisAla, Extracellular (MAR10743)
   H+ [extracellular] + Alanyl-Histidyl-Alanine [extracellular] → H+ [cytosol] + Alanyl-Histidyl-Alanine [cytosol]
   Genes: SLC15A1 or SLC15A2 Closed in the default model.

2915. Transport of AlaLysThr, Extracellular (MAR10744)
   H+ [extracellular] + Alanyl-Lysine-Threonine [extracellular] → H+ [cytosol] + Alanyl-Lysine-Threonine [cytosol]
   Genes: SLC15A1 or SLC15A2 Closed in the default model.

2916. Transport of ArgAlaAla, Extracellular (MAR10745)
   H+ [extracellular] + Arginyl-Alanyl-Alanine [extracellular] → H+ [cytosol] + Arginyl-Alanyl-Alanine [cytosol]
   Genes: SLC15A1 or SLC15A2 Closed in the default model.

2917. Transport of ArgAlaPhe, Extracellular (MAR10746)
   H+ [extracellular] + Arginyl-Alanine-Phenylalanine [extracellular] → H+ [cytosol] + Arginyl-Alanine-Phenylalanine [cytosol]
   Genes: SLC15A1 or SLC15A2 Closed in the default model.

2918. Transport of ArgAlaThr, Extracellular (MAR10747)
   H+ [extracellular] + Arginyl-Alanyl-Threonine [extracellular] → H+ [cytosol] + Arginyl-Alanyl-Threonine [cytosol]
   Genes: SLC15A1 or SLC15A2 Closed in the default model.

2919. Transport of ArgArg, Extracellular (MAR10748)
   H+ [extracellular] + Arginyl-Arginine [extracellular] → H+ [cytosol] + Arginyl-Arginine [cytosol]
   Genes: SLC15A1 or SLC15A2 Closed in the default model.

2920. Transport of ArgArgLys, Extracellular (MAR10749)
   H+ [extracellular] + Arginyl-Arginyl-Lysine [extracellular] → H+ [cytosol] + Arginyl-Arginyl-Lysine [cytosol]
   Genes: SLC15A1 or SLC15A2 Closed in the default model.

2921. Transport of ArgArgMet, Extracellular (MAR10750)
   H+ [extracellular] + Arginyl-Arginyl-Metheonine [extracellular] → H+ [cytosol] + Arginyl-Arginyl-Metheonine [cytosol]
   Genes: SLC15A1 or SLC15A2 Closed in the default model.

2922. Transport of ArgCysGly, Extracellular (MAR10751)
   H+ [extracellular] + Arginyl-Cystinyl-Glycine [extracellular] → H+ [cytosol] + Arginyl-Cystinyl-Glycine [cytosol]
   Genes: SLC15A1 or SLC15A2 Closed in the default model.

2923. Transport of ArgCysSer, Extracellular (MAR10752)
   H+ [extracellular] + Arginyl-Cystinyl-Serine [extracellular] → H+ [cytosol] + Arginyl-Cystinyl-Serine [cytosol]
   Genes: SLC15A1 or SLC15A2 Closed in the default model.

2924. Transport of ArgGluGlu, Extracellular (MAR10753)
   H+ [extracellular] + Arginyl-Glutamyl-Glutamate [extracellular] → H+ [cytosol] + Arginyl-Glutamyl-Glutamate [cytosol]
   Genes: SLC15A1 or SLC15A2 Closed in the default model.

2925. Transport of ArgGluPro, Extracellular (MAR10754)
   H+ [extracellular] + Arginyl-Glutamyl-Proline [extracellular] → H+ [cytosol] + Arginyl-Glutamyl-Proline [cytosol]
   Genes: SLC15A1 or SLC15A2 Closed in the default model.

2926. Transport of ArgGlyGly, Extracellular (MAR10755)
   H+ [extracellular] + Arginyl-Glycyl-Glycine [extracellular] → H+ [cytosol] + Arginyl-Glycyl-Glycine [cytosol]
   Genes: SLC15A1 or SLC15A2 Closed in the default model.

2927. Transport of ArgHisThr, Extracellular (MAR10756)
   H+ [extracellular] + Arginyl-Histidyl-Threonine [extracellular] → H+ [cytosol] + Arginyl-Histidyl-Threonine [cytosol]
   Genes: SLC15A1 or SLC15A2 Closed in the default model.

2928. Transport of ArgLeuPhe, Extracellular (MAR10757)
   H+ [extracellular] + Arginyl-Leucyl-Phenylalanine [extracellular] → H+ [cytosol] + Arginyl-Leucyl-Phenylalanine [cytosol]
   Genes: SLC15A1 or SLC15A2 Closed in the default model.

2929. Transport of ArgLysAsp, Extracellular (MAR10758)
   H+ [extracellular] + Arginyl-Lysyl-Aspartate [extracellular] → H+ [cytosol] + Arginyl-Lysyl-Aspartate [cytosol]
   Genes: SLC15A1 or SLC15A2 Closed in the default model.

2930. Transport of ArgPheArg, Extracellular (MAR10759)
   H+ [extracellular] + Arginyl-Phenylalanine-Arginine [extracellular] → H+ [cytosol] + Arginyl-Phenylalanine-Arginine [cytosol]
   Genes: SLC15A1 or SLC15A2 Closed in the default model.

2931. Transport of ArgProMet, Extracellular (MAR10760)
   H+ [extracellular] + Arginyl-Prolyl-Methionine [extracellular] → H+ [cytosol] + Arginyl-Prolyl-Methionine [cytosol]
   Genes: SLC15A1 or SLC15A2 Closed in the default model.

2932. Transport of ArgProThr, Extracellular (MAR10761)
   H+ [extracellular] + Arginyl-Prolyl-Threonine [extracellular] → H+ [cytosol] + Arginyl-Prolyl-Threonine [cytosol]
   Genes: SLC15A1 or SLC15A2 Closed in the default model.

2933. Transport of ArgSerSer, Extracellular (MAR10762)
   H+ [extracellular] + Arginyl-Seryl-Serine [extracellular] → H+ [cytosol] + Arginyl-Seryl-Serine [cytosol]
   Genes: SLC15A1 or SLC15A2 Closed in the default model.

2934. Transport of ArgtyrVal, Extracellular (MAR10763)
   H+ [extracellular] + Argtyrval [extracellular] → H+ [cytosol] + Argtyrval [cytosol]
   Genes: SLC15A1 or SLC15A2 Closed in the default model.

2935. Transport of ArgValCys, Extracellular (MAR10764)
   H+ [extracellular] + Arginyl-Valyl-Cysteine [extracellular] → H+ [cytosol] + Arginyl-Valyl-Cysteine [cytosol]
   Genes: SLC15A1 or SLC15A2 Closed in the default model.

2936. Transport of ArgValTrp, Extracellular (MAR10765)
   H+ [extracellular] + Arginyl-Valyl-Tryptophan [extracellular] → H+ [cytosol] + Arginyl-Valyl-Tryptophan [cytosol]
   Genes: SLC15A1 or SLC15A2 Closed in the default model.

2937. Transport of AsnAsnArg, Extracellular (MAR10766)
   H+ [extracellular] + Asparaginyl-Asparaginyl-Arginine [extracellular] → H+ [cytosol] + Asparaginyl-Asparaginyl-Arginine [cytosol]
   Genes: SLC15A1 or SLC15A2 Closed in the default model.

2938. Transport of AsnCysCys, Extracellular (MAR10767)
   H+ [extracellular] + Asparaginyl-Cysteinyl-Cysteine [extracellular] → H+ [cytosol] + Asparaginyl-Cysteinyl-Cysteine [cytosol]
   Genes: SLC15A1 or SLC15A2 Closed in the default model.

2939. Transport of AsnMetPro, Extracellular (MAR10768)
   H+ [extracellular] + Asparaginyl-Methionyl-Proline [extracellular] → H+ [cytosol] + Asparaginyl-Methionyl-Proline [cytosol]
   Genes: SLC15A1 or SLC15A2 Closed in the default model.

2940. Transport of AsnPheAsp, Extracellular (MAR10769)
   H+ [extracellular] + Asparaginyl-Phenylalanyl-Aspartate [extracellular] → H+ [cytosol] + Asparaginyl-Phenylalanyl-Aspartate [cytosol]
   Genes: SLC15A1 or SLC15A2 Closed in the default model.

2941. Transport of AsnPheCys, Extracellular (MAR10770)
   H+ [extracellular] + Asparaginyl-Phenylalanyl-Cysteine [extracellular] → H+ [cytosol] + Asparaginyl-Phenylalanyl-Cysteine [cytosol]
   Genes: SLC15A1 or SLC15A2 Closed in the default model.

2942. Transport of AsntyrGly, Extracellular (MAR10771)
   H+ [extracellular] + Asparaginyl-Tyrosyl-Glycine [extracellular] → H+ [cytosol] + Asparaginyl-Tyrosyl-Glycine [cytosol]
   Genes: SLC15A1 or SLC15A2 Closed in the default model.

2943. Transport of AsntyrPhe, Extracellular (MAR10772)
   H+ [extracellular] + Asparaginyl-Tyrosyl-Phenylalanine [extracellular] → H+ [cytosol] + Asparaginyl-Tyrosyl-Phenylalanine [cytosol]
   Genes: SLC15A1 or SLC15A2 Closed in the default model.

2944. Transport of AsntyrThr, Extracellular (MAR10773)
   H+ [extracellular] + Asparaginyl-Tyrosyl-Threonine [extracellular] → H+ [cytosol] + Asparaginyl-Tyrosyl-Threonine [cytosol]
   Genes: SLC15A1 or SLC15A2 Closed in the default model.

2945. Transport of AspAlaArg, Extracellular (MAR10774)
   H+ [extracellular] + Asparaginyl-Alanyl-Arginine [extracellular] → H+ [cytosol] + Asparaginyl-Alanyl-Arginine [cytosol]
   Genes: SLC15A1 or SLC15A2 Closed in the default model.

2946. Transport of AspAsnGlu, Extracellular (MAR10775)
   H+ [extracellular] + Aspartyl-Asparaginyl-Glutamate [extracellular] → H+ [cytosol] + Aspartyl-Asparaginyl-Glutamate [cytosol]
   Genes: SLC15A1 or SLC15A2 Closed in the default model.

2947. Transport of AspGlu, Extracellular (MAR10776)
   H+ [extracellular] + Aspartyl-Glutamate [extracellular] → H+ [cytosol] + Aspartyl-Glutamate [cytosol]
   Genes: SLC15A1 or SLC15A2 Closed in the default model.

2948. Transport of AspGluPro, Extracellular (MAR10777)
   H+ [extracellular] + Aspartyl-Glutamyl-Proline [extracellular] → H+ [cytosol] + Aspartyl-Glutamyl-Proline [cytosol]
   Genes: SLC15A1 or SLC15A2 Closed in the default model.

2949. Transport of AspGluTrp, Extracellular (MAR10778)
   H+ [extracellular] + Aspartyl-Glutamyl-Tryptophan [extracellular] → H+ [cytosol] + Aspartyl-Glutamyl-Tryptophan [cytosol]
   Genes: SLC15A1 or SLC15A2 Closed in the default model.

2950. Transport of AspHisCys, Extracellular (MAR10779)
   H+ [extracellular] + Aspartyl-Histidyl-Cysteine [extracellular] → H+ [cytosol] + Aspartyl-Histidyl-Cysteine [cytosol]
   Genes: SLC15A1 or SLC15A2 Closed in the default model.

2951. Transport of AspHisPro, Extracellular (MAR10780)
   H+ [extracellular] + Aspartyl-Histidyl-Proline [extracellular] → H+ [cytosol] + Aspartyl-Histidyl-Proline [cytosol]
   Genes: SLC15A1 or SLC15A2 Closed in the default model.

2952. Transport of AspLysGlu, Extracellular (MAR10781)
   H+ [extracellular] + Aspartyl-Lysyl-Glutamate [extracellular] → H+ [cytosol] + Aspartyl-Lysyl-Glutamate [cytosol]
   Genes: SLC15A1 or SLC15A2 Closed in the default model.

2953. Transport of AspLysHis, Extracellular (MAR10782)
   H+ [extracellular] + Aspartyl-Lysyl-Histidine [extracellular] → H+ [cytosol] + Aspartyl-Lysyl-Histidine [cytosol]
   Genes: SLC15A1 or SLC15A2 Closed in the default model.

2954. Transport of AspMetAsp, Extracellular (MAR10783)
   H+ [extracellular] + Aspartyl-Methionyl-Aspartate [extracellular] → H+ [cytosol] + Aspartyl-Methionyl-Aspartate [cytosol]
   Genes: SLC15A1 or SLC15A2 Closed in the default model.

2955. Transport of AspProLys, Extracellular (MAR10784)
   H+ [extracellular] + Aspartyl-Prolyl-Lysine [extracellular] → H+ [cytosol] + Aspartyl-Prolyl-Lysine [cytosol]
   Genes: SLC15A1 or SLC15A2 Closed in the default model.

2956. Transport of AspValAsn, Extracellular (MAR10785)
   H+ [extracellular] + Aspartyl-Valyl-Asparagine [extracellular] → H+ [cytosol] + Aspartyl-Valyl-Asparagine [cytosol]
   Genes: SLC15A1 or SLC15A2 Closed in the default model.

2957. Transport of CysAsnMet, Extracellular (MAR10786)
   H+ [extracellular] + Cystyl-Asparaginyl-Methionine [extracellular] → H+ [cytosol] + Cystyl-Asparaginyl-Methionine [cytosol]
   Genes: SLC15A1 or SLC15A2 Closed in the default model.

2958. Transport of CysAspPhe, Extracellular (MAR10787)
   H+ [extracellular] + Cystyl-Aspartyl-Phenylalanine [extracellular] → H+ [cytosol] + Cystyl-Aspartyl-Phenylalanine [cytosol]
   Genes: SLC15A1 or SLC15A2 Closed in the default model.

2959. Transport of CysCys, Extracellular (MAR10788)
   H+ [extracellular] + Cystyl-Cysteine [extracellular] → H+ [cytosol] + Cystyl-Cysteine [cytosol]
   Genes: SLC15A1 or SLC15A2 Closed in the default model.

2960. Transport of CysGlnMet, Extracellular (MAR10789)
   H+ [extracellular] + Cystyl-Glutaminyl-Methionine [extracellular] → H+ [cytosol] + Cystyl-Glutaminyl-Methionine [cytosol]
   Genes: SLC15A1 or SLC15A2 Closed in the default model.

2961. Transport of CysGluHis, Extracellular (MAR10790)
   H+ [extracellular] + Cystyl-Glutamyl-Histidine [extracellular] → H+ [cytosol] + Cystyl-Glutamyl-Histidine [cytosol]
   Genes: SLC15A1 or SLC15A2 Closed in the default model.

2962. Transport of CysGluTrp, Extracellular (MAR10791)
   H+ [extracellular] + Cystyl-Glutamyl-Tryptophan [extracellular] → H+ [cytosol] + Cystyl-Glutamyl-Tryptophan [cytosol]
   Genes: SLC15A1 or SLC15A2 Closed in the default model.

2963. Transport of CysLeuThr, Extracellular (MAR10792)
   H+ [extracellular] + Cystyl-Leucyl-Threonine [extracellular] → H+ [cytosol] + Cystyl-Leucyl-Threonine [cytosol]
   Genes: SLC15A1 or SLC15A2 Closed in the default model.

2964. Transport of CysSerMet, Extracellular (MAR10793)
   H+ [extracellular] + Cystyl-Seryl-Methionine [extracellular] → H+ [cytosol] + Cystyl-Seryl-Methionine [cytosol]
   Genes: SLC15A1 or SLC15A2 Closed in the default model.

2965. Transport of CystyrAsn, Extracellular (MAR10794)
   H+ [extracellular] + Cystyl-Tyrosyl-Asparagine [extracellular] → H+ [cytosol] + Cystyl-Tyrosyl-Asparagine [cytosol]
   Genes: SLC15A1 or SLC15A2 Closed in the default model.

2966. Transport of GlnAsnGln, Extracellular (MAR10795)
   H+ [extracellular] + Glutaminyl-Asparaginyl-Glutamine [extracellular] → H+ [cytosol] + Glutaminyl-Asparaginyl-Glutamine [cytosol]
   Genes: SLC15A1 or SLC15A2 Closed in the default model.

2967. Transport of GlnHisHis, Extracellular (MAR10796)
   H+ [extracellular] + Glutaminyl-Histidyl-Histidine [extracellular] → H+ [cytosol] + Glutaminyl-Histidyl-Histidine [cytosol]
   Genes: SLC15A1 or SLC15A2 Closed in the default model.

2968. Transport of GlnHisLys, Extracellular (MAR10797)
   H+ [extracellular] + Glutaminyl-Histidyl-Lysine [extracellular] → H+ [cytosol] + Glutaminyl-Histidyl-Lysine [cytosol]
   Genes: SLC15A1 or SLC15A2 Closed in the default model.

2969. Transport of GlnLysLys, Extracellular (MAR10798)
   H+ [extracellular] + Glutaminyl-Lysyl-Lysine [extracellular] → H+ [cytosol] + Glutaminyl-Lysyl-Lysine [cytosol]
   Genes: SLC15A1 or SLC15A2 Closed in the default model.

2970. Transport of GlnLysTrp, Extracellular (MAR10799)
   H+ [extracellular] + Glutaminyl-Lysyl-Tryptophan [extracellular] → H+ [cytosol] + Glutaminyl-Lysyl-Tryptophan [cytosol]
   Genes: SLC15A1 or SLC15A2 Closed in the default model.

2971. Transport of GlnProGlu, Extracellular (MAR10800)
   H+ [extracellular] + Glutaminyl-Prolyl-Glutamate [extracellular] → H+ [cytosol] + Glutaminyl-Prolyl-Glutamate [cytosol]
   Genes: SLC15A1 or SLC15A2 Closed in the default model.

2972. Transport of GlnTrpGlu, Extracellular (MAR10801)
   H+ [extracellular] + Glutaminyl-Tryptophanyl-Glutamate [extracellular] → H+ [cytosol] + Glutaminyl-Tryptophanyl-Glutamate [cytosol]
   Genes: SLC15A1 or SLC15A2 Closed in the default model.

2973. Transport of GlntyrLeu, Extracellular (MAR10802)
   H+ [extracellular] + Glutaminyl-Tyrosyl-Leucine [extracellular] → H+ [cytosol] + Glutaminyl-Tyrosyl-Leucine [cytosol]
   Genes: SLC15A1 or SLC15A2 Closed in the default model.

2974. Transport of GluArgLeu, Extracellular (MAR10803)
   H+ [extracellular] + Glutaminyl-Arginyl-Leucine [extracellular] → H+ [cytosol] + Glutaminyl-Arginyl-Leucine [cytosol]
   Genes: SLC15A1 or SLC15A2 Closed in the default model.

2975. Transport of GluAsnLeu, Extracellular (MAR10804)
   H+ [extracellular] + Glutaminyl-Asparaginyl-Leucine [extracellular] → H+ [cytosol] + Glutaminyl-Asparaginyl-Leucine [cytosol]
   Genes: SLC15A1 or SLC15A2 Closed in the default model.

2976. Transport of GluGlu, Extracellular (MAR10805)
   H+ [extracellular] + Glutamyl-Glutamate [extracellular] → H+ [cytosol] + Glutamyl-Glutamate [cytosol]
   Genes: SLC15A1 or SLC15A2 Closed in the default model.

2977. Transport of GluIleLys, Extracellular (MAR10806)
   H+ [extracellular] + Glutamyl-Isoleucyl-Lysine [extracellular] → H+ [cytosol] + Glutamyl-Isoleucyl-Lysine [cytosol]
   Genes: SLC15A1 or SLC15A2 Closed in the default model.

2978. Transport of GluLeu, Extracellular (MAR10807)
   H+ [extracellular] + Glutamyl-Leucine [extracellular] → H+ [cytosol] + Glutamyl-Leucine [cytosol]
   Genes: SLC15A1 or SLC15A2 Closed in the default model.

2979. Transport of GluMet, Extracellular (MAR10808)
   H+ [extracellular] + Glutamyl-Methionine [extracellular] → H+ [cytosol] + Glutamyl-Methionine [cytosol]
   Genes: SLC15A1 or SLC15A2 Closed in the default model.

2980. Transport of GluMetHis, Extracellular (MAR10809)
   H+ [extracellular] + Glutamyl-Methioninyl-Histidine [extracellular] → H+ [cytosol] + Glutamyl-Methioninyl-Histidine [cytosol]
   Genes: SLC15A1 or SLC15A2 Closed in the default model.

2981. Transport of GluThr, Extracellular (MAR10810)
   H+ [extracellular] + Glutamyl-Threonine [extracellular] → H+ [cytosol] + Glutamyl-Threonine [cytosol]
   Genes: SLC15A1 or SLC15A2 Closed in the default model.

2982. Transport of GluThrLys, Extracellular (MAR10811)
   H+ [extracellular] + Glutamyl-Threonyl-Lysine [extracellular] → H+ [cytosol] + Glutamyl-Threonyl-Lysine [cytosol]
   Genes: SLC15A1 or SLC15A2 Closed in the default model.

2983. Transport of GluTrpAla, Extracellular (MAR10812)
   H+ [extracellular] + Glutamyl-Tryptophanyl-Alanine [extracellular] → H+ [cytosol] + Glutamyl-Tryptophanyl-Alanine [cytosol]
   Genes: SLC15A1 or SLC15A2 Closed in the default model.

2984. Transport of GlyHisAsn, Extracellular (MAR10813)
   H+ [extracellular] + Glycyl-Histidyl-Asparagine [extracellular] → H+ [cytosol] + Glycyl-Histidyl-Asparagine [cytosol]
   Genes: SLC15A1 or SLC15A2 Closed in the default model.

2985. Transport of GlyHisLys, Extracellular (MAR10814)
   H+ [extracellular] + Glycyl-Histidyl-Lysine [extracellular] → H+ [cytosol] + Glycyl-Histidyl-Lysine [cytosol]
   Genes: SLC15A1 or SLC15A2 Closed in the default model.

2986. Transport of GlyLysCys, Extracellular (MAR10815)
   H+ [extracellular] + Glycyl-Lysyl-Cysteine [extracellular] → H+ [cytosol] + Glycyl-Lysyl-Cysteine [cytosol]
   Genes: SLC15A1 or SLC15A2 Closed in the default model.

2987. Transport of GlyLysPhe, Extracellular (MAR10816)
   H+ [extracellular] + Glycyl-Lysyl-Phenylalanine [extracellular] → H+ [cytosol] + Glycyl-Lysyl-Phenylalanine [cytosol]
   Genes: SLC15A1 or SLC15A2 Closed in the default model.

2988. Transport of GlytyrLys, Extracellular (MAR10817)
   H+ [extracellular] + Glycyl-Tyrosyl-Lysine [extracellular] → H+ [cytosol] + Glycyl-Tyrosyl-Lysine [cytosol]
   Genes: SLC15A1 or SLC15A2 Closed in the default model.

2989. Transport of GlyValHis, Extracellular (MAR10818)
   H+ [extracellular] + Glycyl-Valyl-Histidine [extracellular] → H+ [cytosol] + Glycyl-Valyl-Histidine [cytosol]
   Genes: SLC15A1 or SLC15A2 Closed in the default model.

2990. Transport of HisArgCys, Extracellular (MAR10819)
   H+ [extracellular] + Histidyl-Arginyl-Cysteine [extracellular] → H+ [cytosol] + Histidyl-Arginyl-Cysteine [cytosol]
   Genes: SLC15A1 or SLC15A2 Closed in the default model.

2991. Transport of HisArgSer, Extracellular (MAR10820)
   H+ [extracellular] + Histidyl-Arginyl-Serine [extracellular] → H+ [cytosol] + Histidyl-Arginyl-Serine [cytosol]
   Genes: SLC15A1 or SLC15A2 Closed in the default model.

2992. Transport of HisAsp, Extracellular (MAR10821)
   H+ [extracellular] + Histidyl-Aspartate [extracellular] → H+ [cytosol] + Histidyl-Aspartate [cytosol]
   Genes: SLC15A1 or SLC15A2 Closed in the default model.

2993. Transport of HisCysCys, Extracellular (MAR10822)
   H+ [extracellular] + Histidyl-Cystyl-Cysteine [extracellular] → H+ [cytosol] + Histidyl-Cystyl-Cysteine [cytosol]
   Genes: SLC15A1 or SLC15A2 Closed in the default model.

2994. Transport of HisGlnAla, Extracellular (MAR10823)
   H+ [extracellular] + Histidyl-Glutaminyl-Alanine [extracellular] → H+ [cytosol] + Histidyl-Glutaminyl-Alanine [cytosol]
   Genes: SLC15A1 or SLC15A2 Closed in the default model.

2995. Transport of HisGlu, Extracellular (MAR10824)
   H+ [extracellular] + Histidyl-Glutamate [extracellular] → H+ [cytosol] + Histidyl-Glutamate [cytosol]
   Genes: SLC15A1 or SLC15A2 Closed in the default model.

2996. Transport of HisGluGln, Extracellular (MAR10825)
   H+ [extracellular] + Histidyl-Glutamyl-Glutamine [extracellular] → H+ [cytosol] + Histidyl-Glutamyl-Glutamine [cytosol]
   Genes: SLC15A1 or SLC15A2 Closed in the default model.

2997. Transport of HisGlyLys, Extracellular (MAR10826)
   H+ [extracellular] + Histidyl-Lysyl-Lysine [extracellular] → H+ [cytosol] + Histidyl-Lysyl-Lysine [cytosol]
   Genes: SLC15A1 or SLC15A2 Closed in the default model.

2998. Transport of HisHisLys, Extracellular (MAR10827)
   H+ [extracellular] + Histidyl-Histidyl-Lysine [extracellular] → H+ [cytosol] + Histidyl-Histidyl-Lysine [cytosol]
   Genes: SLC15A1 or SLC15A2 Closed in the default model.

2999. Transport of HisLysAla, Extracellular (MAR10828)
   H+ [extracellular] + Histidyl-Lysyl-Alanine [extracellular] → H+ [cytosol] + Histidyl-Lysyl-Alanine [cytosol]
   Genes: SLC15A1 or SLC15A2 Closed in the default model.

3000. Transport of HisLysGlu, Extracellular (MAR10829)
   H+ [extracellular] + Histidyl-Lysyl-Glutamate [extracellular] → H+ [cytosol] + Histidyl-Lysyl-Glutamate [cytosol]
   Genes: SLC15A1 or SLC15A2 Closed in the default model.

3001. Transport of HisLysIle, Extracellular (MAR10830)
   H+ [extracellular] + Histidyl-Lysyl-Isoleucine [extracellular] → H+ [cytosol] + Histidyl-Lysyl-Isoleucine [cytosol]
   Genes: SLC15A1 or SLC15A2 Closed in the default model.

3002. Transport of HisLysThr, Extracellular (MAR10831)
   H+ [extracellular] + Histidyl-Lysyl-Threonine [extracellular] → H+ [cytosol] + Histidyl-Lysyl-Threonine [cytosol]
   Genes: SLC15A1 or SLC15A2 Closed in the default model.

3003. Transport of HisLysVal, Extracellular (MAR10832)
   H+ [extracellular] + Histidyl-Lysyl-Valine [extracellular] → H+ [cytosol] + Histidyl-Lysyl-Valine [cytosol]
   Genes: SLC15A1 or SLC15A2 Closed in the default model.

3004. Transport of HisMet, Extracellular (MAR10833)
   H+ [extracellular] + Histidyl-Methionine [extracellular] → H+ [cytosol] + Histidyl-Methionine [cytosol]
   Genes: SLC15A1 or SLC15A2 Closed in the default model.

3005. Transport of HisMetGln, Extracellular (MAR10834)
   H+ [extracellular] + Histidyl-Methionyl-Glutamine [extracellular] → H+ [cytosol] + Histidyl-Methionyl-Glutamine [cytosol]
   Genes: SLC15A1 or SLC15A2 Closed in the default model.

3006. Transport of HisPheArg, Extracellular (MAR10835)
   H+ [extracellular] + Histidyl-Phenylalanyl-Arginine [extracellular] → H+ [cytosol] + Histidyl-Phenylalanyl-Arginine [cytosol]
   Genes: SLC15A1 or SLC15A2 Closed in the default model.

3007. Transport of HisProLys, Extracellular (MAR10836)
   H+ [extracellular] + Histidyl-Prolyl-Lysine [extracellular] → H+ [cytosol] + Histidyl-Prolyl-Lysine [cytosol]
   Genes: SLC15A1 or SLC15A2 Closed in the default model.

3008. Transport of HisTrpHis, Extracellular (MAR10837)
   H+ [extracellular] + Histidyl-Tryptophanyl-Histidine [extracellular] → H+ [cytosol] + Histidyl-Tryptophanyl-Histidine [cytosol]
   Genes: SLC15A1 or SLC15A2 Closed in the default model.

3009. Transport of IleArgIle, Extracellular (MAR10838)
   H+ [extracellular] + Isoleucyl-Arginyl-Isoleucine [extracellular] → H+ [cytosol] + Isoleucyl-Arginyl-Isoleucine [cytosol]
   Genes: SLC15A1 or SLC15A2 Closed in the default model.

3010. Transport of IleAsnHis, Extracellular (MAR10839)
   H+ [extracellular] + Isoleucyl-Asparaginyl-Histidine [extracellular] → H+ [cytosol] + Isoleucyl-Asparaginyl-Histidine [cytosol]
   Genes: SLC15A1 or SLC15A2 Closed in the default model.

3011. Transport of IleAsp, Extracellular (MAR10840)
   H+ [extracellular] + Isolecyl-Aspartate [extracellular] → H+ [cytosol] + Isolecyl-Aspartate [cytosol]
   Genes: SLC15A1 or SLC15A2 Closed in the default model.

3012. Transport of IleGlnGlu, Extracellular (MAR10841)
   H+ [extracellular] + Isolecyl-Glutaminyl-Glutamate [extracellular] → H+ [cytosol] + Isolecyl-Glutaminyl-Glutamate [cytosol]
   Genes: SLC15A1 or SLC15A2 Closed in the default model.

3013. Transport of IleGlyArg, Extracellular (MAR10842)
   H+ [extracellular] + Isolecyl-Glycyl-Arginine [extracellular] → H+ [cytosol] + Isolecyl-Glycyl-Arginine [cytosol]
   Genes: SLC15A1 or SLC15A2 Closed in the default model.

3014. Transport of IleProLys, Extracellular (MAR10843)
   H+ [extracellular] + Isolecyl-Prolyl-Lysine [extracellular] → H+ [cytosol] + Isolecyl-Prolyl-Lysine [cytosol]
   Genes: SLC15A1 or SLC15A2 Closed in the default model.

3015. Transport of IleSerArg, Extracellular (MAR10844)
   H+ [extracellular] + Isolecyl-Seryl-Arginine [extracellular] → H+ [cytosol] + Isolecyl-Seryl-Arginine [cytosol]
   Genes: SLC15A1 or SLC15A2 Closed in the default model.

3016. Transport of IleTrptyr, Extracellular (MAR10845)
   H+ [extracellular] + Isolecyl-Tryptophanyl-Tyrosine [extracellular] → H+ [cytosol] + Isolecyl-Tryptophanyl-Tyrosine [cytosol]
   Genes: SLC15A1 or SLC15A2 Closed in the default model.

3017. Transport of LeuAlaArg, Extracellular (MAR10846)
   H+ [extracellular] + Leucyl-Alanyl-Arginine [extracellular] → H+ [cytosol] + Leucyl-Alanyl-Arginine [cytosol]
   Genes: SLC15A1 or SLC15A2 Closed in the default model.

3018. Transport of LeuAsnAsp, Extracellular (MAR10847)
   H+ [extracellular] + Leucyl-Asparaginyl-Aspartate [extracellular] → H+ [cytosol] + Leucyl-Asparaginyl-Aspartate [cytosol]
   Genes: SLC15A1 or SLC15A2 Closed in the default model.

3019. Transport of LeuAspLys, Extracellular (MAR10848)
   H+ [extracellular] + Leucyl-Aspartyl-Lysine [extracellular] → H+ [cytosol] + Leucyl-Aspartyl-Lysine [cytosol]
   Genes: SLC15A1 or SLC15A2 Closed in the default model.

3020. Transport of LeuLeuTrp, Extracellular (MAR10849)
   H+ [extracellular] + Leucyl-Leucyl-Tryptophan [extracellular] → H+ [cytosol] + Leucyl-Leucyl-Tryptophan [cytosol]
   Genes: SLC15A1 or SLC15A2 Closed in the default model.

3021. Transport of LeuPro, Extracellular (MAR10850)
   H+ [extracellular] + Leucyl-Proline [extracellular] → H+ [cytosol] + Leucyl-Proline [cytosol]
   Genes: SLC15A1 or SLC15A2 Closed in the default model.

3022. Transport of LeuProArg, Extracellular (MAR10851)
   H+ [extracellular] + Leucyl-Prolyl-Arginine [extracellular] → H+ [cytosol] + Leucyl-Prolyl-Arginine [cytosol]
   Genes: SLC15A1 or SLC15A2 Closed in the default model.

3023. Transport of LeuSerTrp, Extracellular (MAR10852)
   H+ [extracellular] + Leucyl-Seryl-Tryptophan [extracellular] → H+ [cytosol] + Leucyl-Seryl-Tryptophan [cytosol]
   Genes: SLC15A1 or SLC15A2 Closed in the default model.

3024. Transport of LeuTrp, Extracellular (MAR10853)
   H+ [extracellular] + Leucyl-Tryptophan [extracellular] → H+ [cytosol] + Leucyl-Tryptophan [cytosol]
   Genes: SLC15A1 or SLC15A2 Closed in the default model.

3025. Transport of LeuTrpArg, Extracellular (MAR10854)
   H+ [extracellular] + Leucyl-Tryptophanyl-Arginine [extracellular] → H+ [cytosol] + Leucyl-Tryptophanyl-Arginine [cytosol]
   Genes: SLC15A1 or SLC15A2 Closed in the default model.

3026. Transport of Leutyrtyr, Extracellular (MAR10855)
   H+ [extracellular] + Leucyl-Tyrosyl-Tyrosine [extracellular] → H+ [cytosol] + Leucyl-Tyrosyl-Tyrosine [cytosol]
   Genes: SLC15A1 or SLC15A2 Closed in the default model.

3027. Transport of LeuVal, Extracellular (MAR10856)
   H+ [extracellular] + Leucyl-Valine [extracellular] → H+ [cytosol] + Leucyl-Valine [cytosol]
   Genes: SLC15A1 or SLC15A2 Closed in the default model.

3028. Transport of LysArgLeu, Extracellular (MAR10857)
   H+ [extracellular] + Lysyl-Arginyl-Leucine [extracellular] → H+ [cytosol] + Lysyl-Arginyl-Leucine [cytosol]
   Genes: SLC15A1 or SLC15A2 Closed in the default model.

3029. Transport of LysCysHis, Extracellular (MAR10858)
   H+ [extracellular] + Lysyl-Cysteinyl-Histidine [extracellular] → H+ [cytosol] + Lysyl-Cysteinyl-Histidine [cytosol]
   Genes: SLC15A1 or SLC15A2 Closed in the default model.

3030. Transport of LysGlnPhe, Extracellular (MAR10859)
   H+ [extracellular] + Lysyl-Glutaminyl-Phenylalanine [extracellular] → H+ [cytosol] + Lysyl-Glutaminyl-Phenylalanine [cytosol]
   Genes: SLC15A1 or SLC15A2 Closed in the default model.

3031. Transport of LysGluGlu, Extracellular (MAR10860)
   H+ [extracellular] + Lysyl-Glutamyl-Glutamate [extracellular] → H+ [cytosol] + Lysyl-Glutamyl-Glutamate [cytosol]
   Genes: SLC15A1 or SLC15A2 Closed in the default model.

3032. Transport of LysLysLys, Extracellular (MAR10861)
   H+ [extracellular] + Lysyl-Lysyl-Lysine [extracellular] → H+ [cytosol] + Lysyl-Lysyl-Lysine [cytosol]
   Genes: SLC15A1 or SLC15A2 Closed in the default model.

3033. Transport of LysPheIle, Extracellular (MAR10862)
   H+ [extracellular] + Lysyl-Phenylalanyl-Isoleucine [extracellular] → H+ [cytosol] + Lysyl-Phenylalanyl-Isoleucine [cytosol]
   Genes: SLC15A1 or SLC15A2 Closed in the default model.

3034. Transport of LysTrpArg, Extracellular (MAR10863)
   H+ [extracellular] + Lysyl-Tryptophanyl-Arginine [extracellular] → H+ [cytosol] + Lysyl-Tryptophanyl-Arginine [cytosol]
   Genes: SLC15A1 or SLC15A2 Closed in the default model.

3035. Transport of LystyrIle, Extracellular (MAR10864)
   H+ [extracellular] + Lysyl-Tyrosyl-Isoleucine [extracellular] → H+ [cytosol] + Lysyl-Tyrosyl-Isoleucine [cytosol]
   Genes: SLC15A1 or SLC15A2 Closed in the default model.

3036. Transport of LysValPhe, Extracellular (MAR10865)
   H+ [extracellular] + Lysyl-Valyl-Phenylalanine [extracellular] → H+ [cytosol] + Lysyl-Valyl-Phenylalanine [cytosol]
   Genes: SLC15A1 or SLC15A2 Closed in the default model.

3037. Transport of LysValTrp, Extracellular (MAR10866)
   H+ [extracellular] + Lysyl-Valyl-Tryptophan [extracellular] → H+ [cytosol] + Lysyl-Valyl-Tryptophan [cytosol]
   Genes: SLC15A1 or SLC15A2 Closed in the default model.

3038. Transport of MetArgLeu, Extracellular (MAR10867)
   H+ [extracellular] + Methionyl-Arginyl-Leucine [extracellular] → H+ [cytosol] + Methionyl-Arginyl-Leucine [cytosol]
   Genes: SLC15A1 or SLC15A2 Closed in the default model.

3039. Transport of MetAsntyr, Extracellular (MAR10868)
   H+ [extracellular] + Methionyl-Asparaginyl-Tyrosine [extracellular] → H+ [cytosol] + Methionyl-Asparaginyl-Tyrosine [cytosol]
   Genes: SLC15A1 or SLC15A2 Closed in the default model.

3040. Transport of MetGlntyr, Extracellular (MAR10869)
   H+ [extracellular] + Methionyl-Glutaminyl-Tyrosine [extracellular] → H+ [cytosol] + Methionyl-Glutaminyl-Tyrosine [cytosol]
   Genes: SLC15A1 or SLC15A2 Closed in the default model.

3041. Transport of MetGlyArg, Extracellular (MAR10870)
   H+ [extracellular] + Methionyl-Glycyl-Arginine [extracellular] → H+ [cytosol] + Methionyl-Glycyl-Arginine [cytosol]
   Genes: SLC15A1 or SLC15A2 Closed in the default model.

3042. Transport of MetHisLys, Extracellular (MAR10871)
   H+ [extracellular] + Methionyl-Histidyl-Lysine [extracellular] → H+ [cytosol] + Methionyl-Histidyl-Lysine [cytosol]
   Genes: SLC15A1 or SLC15A2 Closed in the default model.

3043. Transport of MetMetIle, Extracellular (MAR10872)
   H+ [extracellular] + Methionyl-Methionyl-Isoleucine [extracellular] → H+ [cytosol] + Methionyl-Methionyl-Isoleucine [cytosol]
   Genes: SLC15A1 or SLC15A2 Closed in the default model.

3044. Transport of MetPheArg, Extracellular (MAR10873)
   H+ [extracellular] + Methionyl-Phenylalanyl-Arginine [extracellular] → H+ [cytosol] + Methionyl-Phenylalanyl-Arginine [cytosol]
   Genes: SLC15A1 or SLC15A2 Closed in the default model.

3045. Transport of MetTrpPhe, Extracellular (MAR10874)
   H+ [extracellular] + Methionyl-Tryptophanyl-Phenylalanine [extracellular] → H+ [cytosol] + Methionyl-Tryptophanyl-Phenylalanine [cytosol]
   Genes: SLC15A1 or SLC15A2 Closed in the default model.